A KEGG organism pathway
Organism: Pandoraea sp. XY-2 (Prokaryotes > Bacteria > Betaproteobacteria > Pandoraea)
Projected from a reference pathway through KEGG orthologs, so not all of it need apply to this organism.

Reactions:
  L-Aspartate => 4-Phospho-L-aspartate. ATP + L-Aspartate <=> ADP + 4-Phospho-L-aspartate (R00480, EC 2.7.2.4). Catalysed by aspartate kinase: DRB87_08860.
  Sulfate => Adenylyl sulfate. ATP + Sulfate <=> Diphosphate + Adenylyl sulfate (R00529, EC 2.7.7.4). Catalysed by sulfate adenylyltransferase subunit 1: DRB87_05520; sulfate adenylyltransferase subunit 2: DRB87_05515.
  Pyruvate + L-Aspartate 4-semialdehyde => (2S,4S)-4-Hydroxy-2,3,4,5-tetrahydrodipicolinate. L-Aspartate 4-semialdehyde + Pyruvate <=> (2S,4S)-4-Hydroxy-2,3,4,5-tetrahydrodipicolinate + H2O (R10147, EC 4.3.3.7). Catalysed by 4-hydroxy-tetrahydrodipicolinate synthase: DRB87_06050, DRB87_08385, dapA (DRB87_12110).
  (2S,4S)-4-Hydroxy-2,3,4,5-tetrahydrodipicolinate => 2,3,4,5-Tetrahydrodipicolinate. 2,3,4,5-Tetrahydrodipicolinate + NAD+ + H2O <=> (2S,4S)-4-Hydroxy-2,3,4,5-tetrahydrodipicolinate + NADH + H+ (R04198, EC 1.17.1.8). Catalysed by 4-hydroxy-tetrahydrodipicolinate reductase: DRB87_19750.
  (2S,4S)-4-Hydroxy-2,3,4,5-tetrahydrodipicolinate => 2,3,4,5-Tetrahydrodipicolinate. 2,3,4,5-Tetrahydrodipicolinate + NADP+ + H2O <=> (2S,4S)-4-Hydroxy-2,3,4,5-tetrahydrodipicolinate + NADPH + H+ (R04199, EC 1.17.1.8). Catalysed by 4-hydroxy-tetrahydrodipicolinate reductase: DRB87_19750.

Other genes on the map:
  asd (DRB87_08710): aspartate-semialdehyde dehydrogenase [K00133; EC 1.2.1.11]

The pathway described above: Monobactam biosynthesis - Pandoraea sp. XY-2
KEGG pathway pand00261
Class: Metabolism > Biosynthesis of other secondary metabolites
